SRR9205543.asm1 (Gibbons-Lab/2021_microbiome_course_data): One carbon pool by folate
Organism: an organism or community that the file does not name
3 reactions and 4 genes.
The model file names no subsystems; reactions are grouped by the subsystem or pathway that their identifiers have in BiGG, VMH, KEGG or MetaCyc, so a group may be only a fragment of its pathway.

- 7,8-Dihydrofolate + H+ + Nicotinamide adenine dinucleotide - reduced => Nicotinamide adenine dinucleotide + 5,6,7,8-Tetrahydrofolate in the cytosol. Dihydrofolate reductase (NAD+) (EC 1.5.1.3), encoded by k141_74_245.
- S Aminomethyldihydrolipoylprotein CH6NS2X + 5,6,7,8-Tetrahydrofolate => Dihydrolipolprotein H2S2X + 5,10-Methylenetetrahydrofolate + Ammonium in the cytosol. Glycine cleavage complex (EC 2.1.2.10), encoded by k141_23_73 or (k141_23_73 and k141_46_32).
- N1-(5-Phospho-D-ribosyl)glycinamide + H2O + 5,10-Methenyltetrahydrofolate => N2-Formyl-N1-(5-phospho-D-ribosyl)glycinamide + 2 H+ + 5,6,7,8-Tetrahydrofolate in the cytosol. FGFT_1, encoded by k141_88_58.

Genes: k141_74_245, k141_88_58, k141_23_73, k141_46_32